Fatty acid activation in Bacteroides sp. D1
Subsystem of Bacteroides sp. D1 (cgj-tang/MAMBO_MCMC_run), a genome-scale metabolic model of Bacteroides sp. D1. It holds 4 reactions and 5 genes.
The model file names no subsystems; reactions are grouped by the subsystem or pathway that their identifiers have in BiGG, VMH, KEGG or MetaCyc, so a group may be only a fragment of its pathway.

- ATP + CoA + Hexadecanoate (n-C16:0) <-> AMP + Palmitoyl-CoA (n-C16:0CoA) + Diphosphate in the cytosol. fatty-acid--CoA ligase (hexadecanoate) (EC 6.2.1.3), encoded by 0000000.0.peg.1599 or 0000000.0.peg.2615 or 0000000.0.peg.2810 or 0000000.0.peg.65 or 0000000.0.peg.690.
- ATP + CoA + Hexadecenoate (n-C16:1) <-> AMP + Hexadecenoyl-CoA (n-C16:1CoA) + Diphosphate in the cytosol. fatty-acid--CoA ligase (hexadecenoate) (EC 3.1.2.14), encoded by 0000000.0.peg.1599 or 0000000.0.peg.2615 or 0000000.0.peg.2810 or 0000000.0.peg.65 or 0000000.0.peg.690.
- ATP + CoA + octadecanoate (n-C18:0) <-> AMP + Diphosphate + Stearoyl-CoA (n-C18:0CoA) in the cytosol. fatty-acid--CoA ligase (octadecanoate) (EC 6.2.1.3), encoded by 0000000.0.peg.1599 or 0000000.0.peg.2615 or 0000000.0.peg.2810 or 0000000.0.peg.65 or 0000000.0.peg.690.
- ATP + CoA + octadecenoate (n-C18:1) <-> AMP + Octadecenoyl-CoA (n-C18:1CoA) + Diphosphate in the cytosol. fatty-acid--CoA ligase (octadecenoate) (EC 6.2.1.3), encoded by 0000000.0.peg.1599 or 0000000.0.peg.2615 or 0000000.0.peg.2810 or 0000000.0.peg.65 or 0000000.0.peg.690.